One subsystem of KBase model GCF_000812665.2, a genome-scale metabolic model of Falsihalocynthiibacter arcticus: 32 reactions and 21 genes.
The model file names no subsystems; reactions are grouped by the subsystem or pathway that their identifiers have in BiGG, VMH, KEGG or MetaCyc, so a group may be only a fragment of its pathway.

1. Uroporphyrinogen I carboxy-lyase, EC 4.1.1.37
   4 H+ + UroporphyrinogenI <=> 4 CO2 + CoproporphyrinogenI  (cytosol)
   Genes: RC74_RS08755

2. cobalt-precorrin-4 methyltransferase, EC 2.1.1.133
   S-Adenosyl-L-methionine + Cobalt-precorrin 4 <=> S-Adenosyl-homocysteine + H+ + Cobalt-precorrin 5  (cytosol)
   Genes: RC74_RS08235

3. S-Adenosyl-L-methionine:precorrin-4 C20-methyltransferase, EC 2.1.1.130
   S-Adenosyl-L-methionine + Precorrin 2 <=> S-Adenosyl-homocysteine + H+ + Precorrin 3A  (cytosol)
   Genes: RC74_RS08225

4. S-adenosyl-L-methionine:precorrin-4 C11 methyltransferase, EC 2.1.1.133
   S-Adenosyl-L-methionine + Precorrin 4 <=> S-Adenosyl-homocysteine + H+ + Precorrin 5  (cytosol)
   Genes: RC74_RS08235

5. L-Glutamate:tRNA(Glu) ligase (AMP-forming), EC 6.1.1.17, 6.1.1.24
   ATP + L-Glutamate + tRNA-Glu => PPi + AMP + H+ + L-Glutamyl-tRNA-Glu  (cytosol)
   Genes: RC74_RS15345

6. 5-aminolevulinate hydro-lyase (adding 5-aminolevulinate and cyclizing; porphobilinogen-forming), EC 4.2.1.24
   2 5-Aminolevulinate => 2 H2O + H+ + Porphobilinogen  (cytosol)
   Genes: RC74_RS16785

7. porphobilinogen:(4-[2-carboxyethyl]-3-[carboxymethyl]pyrrol-2-yl)methyltransferase (hydrolysing), EC 2.5.1.61, 4.3.1.8
   H2O + 4 Porphobilinogen => 4 NH3 + Hydroxymethylbilane  (cytosol)
   Genes: RC74_RS08760

8. Hydroxymethylbilane hydro-lyase(cyclizing), EC 4.2.1.75
   Hydroxymethylbilane => H2O + UroporphyrinogenIII  (cytosol)

9. Uroporphyrinogen-III carboxy-lyase, EC 4.1.1.37
   4 H+ + UroporphyrinogenIII <=> 4 CO2 + CoproporphyrinogenIII  (cytosol)
   Genes: RC74_RS08755

10. coproporphyrinogen-III:S-adenosyl-L-methionine oxidoreductase(decarboxylating), EC 1.3.98.3, 1.3.99.22
   2 S-Adenosyl-L-methionine + CoproporphyrinogenIII <=> 2 CO2 + 2 L-Methionine + ProtoporphyrinogenIX + 2 5'-Deoxyadenosine  (cytosol)
   Genes: RC74_RS08670

11. Coproporphyrinogen:oxygen oxidoreductase(decarboxylating), EC 1.3.3.3
   O2 + 2 H+ + CoproporphyrinogenIII <=> 2 H2O + 2 CO2 + ProtoporphyrinogenIX  (cytosol)
   Genes: RC74_RS08750

12. L-threonine-O-3-phosphate carboxy-lyase, EC 4.1.1.81
   H+ + L-Threonine phosphate => CO2 + (R)-1-Aminopropan-2-yl phosphate  (cytosol)
   Genes: RC74_RS08185

13. adenosylcobyric acid:(R)-1-aminopropan-2-yl phosphate ligase, EC 6.3.1.10
   ATP + (R)-1-Aminopropan-2-yl phosphate + Adenosylcobyric acid <=> ADP + Phosphate + H+ + Adenosyl cobinamide phosphate  (cytosol)
   Genes: RC74_RS08180

14. Adenosyl cobinamide kinase, EC 2.7.1.156
   ATP + Adenosyl cobinamide <=> ADP + H+ + Adenosyl cobinamide phosphate  (cytosol)
   Genes: RC74_RS09610

15. Adenosyl cobinamide phosphate guanyltransferase, EC 2.7.7.62
   GTP + Adenosyl cobinamide phosphate <=> PPi + H+ + Adenosylcobinamide-GDP  (cytosol)
   Genes: RC74_RS09610

16. Adenosylcobalamin 5'-phosphate synthase, EC 2.7.8.26
   alpha-Ribazole + Adenosylcobinamide-GDP <=> H+ + GMP + Calomide  (cytosol)
   Genes: RC74_RS10735

17. rxn04413, EC 2.7.1.156
   GTP + Adenosyl cobinamide <=> GDP + H+ + Adenosyl cobinamide phosphate  (cytosol)
   Genes: RC74_RS09610

18. precorrin-8X methylmutase, EC 5.4.1.2, 5.4.99.60
   2 H+ + Cobalt-precorrin 8 <=> Cobyrinate  (cytosol)
   Genes: RC74_RS08215

19. hydrogenobyrinic-acid-a,c-diamide:cobalt cobalt-ligase (ADP-forming), EC 6.6.1.2
   H2O + ATP + Co2+ + Hydrogenobyrinate diamide <=> ADP + Phosphate + 2 H+ + Cob(II)yrinate diamide  (cytosol)
   Genes: RC74_RS20130

20. cob(II)yrinic acid-a,c-diamide:FMN oxidoreductase, EC 1.16.8.1
   FMNH2 + 2 Cob(II)yrinate diamide <=> FMN + 3 H+ + 2 Cob(I)yrinate diamide  (cytosol)
   Genes: RC74_RS03845

21. ATP:cob(I)yrinic acid-a,c-diamide Cobeta-adenosyltransferase, EC 2.5.1.17
   ATP + H+ + Cob(I)yrinate diamide <=> Triphosphate + Adenosyl cobyrinate diamide  (cytosol)
   Genes: RC74_RS08135

22. ATP:cobinamide Cobeta-adenosyltransferase, EC 2.5.1.17
   ATP + H+ + Cobinamide <=> Triphosphate + Adenosyl cobinamide  (cytosol)
   Genes: RC74_RS08135

23. adenosylcobyric acid:(R)-1-aminopropan-2-ol ligase (ADP-forming), EC 6.3.1.10
   ATP + 1-Aminopropan-2-ol + Adenosylcobyric acid <=> ADP + Phosphate + H+ + Adenosyl cobinamide  (cytosol)
   Genes: RC74_RS08180

24. Nicotinate-nucleotide:dimethylbenzimidazole phospho-D-ribosyltransferase, EC 2.4.2.21
   Nicotinate ribonucleotide + Dimethylbenzimidazole <=> H+ + Niacin + alpha-Ribazole 5'-phosphate  (cytosol)
   Genes: RC74_RS10740

25. alpha-ribazole 5-phosphate phosphatase, EC 3.1.3.73
   H2O + alpha-Ribazole 5'-phosphate => Phosphate + alpha-Ribazole  (cytosol)

26. S-Adenosyl-L-methionine:uroporphyrin-III C-methyltransferase, EC 4.99.1.4
   2 H+ + Siroheme <=> Sirohydrochlorin + Fe2+  (cytosol)
   Genes: RC74_RS01520

27. sirohydrochlorin cobalt-lyase, EC 4.99.1.3
   Co2+ + Sirohydrochlorin <=> 2 H+ + Cobalt-precorrin 2  (cytosol)
   Genes: RC74_RS08210

28. protoheme ferro-lyase (protoporphyrin-forming), EC 4.99.1.1
   Protoporphyrin + Fe2+ <=> Heme + 2 H+  (cytosol)
   Genes: RC74_RS06015

29. protoheme IX farnesyltransferase, EC 2.5.1.-
   H2O + Heme + Farnesyldiphosphate <=> PPi + H+ + hemeO  (cytosol)
   Genes: RC74_RS02450

30. Precorrin 8X 11,12-methylmutase, EC 5.4.1.2, 5.4.99.61
   3 H+ + Precorrin 8 <=> Hydrogenobyrinate  (cytosol)
   Genes: RC74_RS08215

31. Fe(II):oxygen oxidoreductase, EC 1.16.3.1
   2 H2O + 4 fe3 => O2 + 4 H+ + 4 Fe2+  (cytosol)

32. S-Adenosyl-L-methionine:uroporphyrin-III C-methyltransferase, EC 1.3.1.76
   NAD + Precorrin 2 => NADH + 2 H+ + Sirohydrochlorin  (cytosol)

Genes: RC74_RS08755, RC74_RS08235, RC74_RS08180, RC74_RS08225, RC74_RS08760, RC74_RS08135, RC74_RS15345, RC74_RS16785, RC74_RS08185, RC74_RS09610, RC74_RS08215, RC74_RS08670, RC74_RS02450, RC74_RS08210, RC74_RS20130, RC74_RS03845, RC74_RS08750, RC74_RS10735, RC74_RS10740, RC74_RS01520, RC74_RS06015

Subsystem: Porphyrin and chlorophyll metabolism